Reactions with no subsystem in Komagataella phaffii GS115 (part 4 of 116)
Subsystem of pcSecPichia_NG (edkerk/pcSecYeastSpecies), a genome-scale metabolic model of Komagataella phaffii GS115. It holds 18053 reactions and 849 genes.

664. methionine synthase
   L-Homocysteine + 5-Methyltetrahydrofolate => L-Methionine + Tetrahydrofolate  (cytoplasm)
   Genes: PAS_chr2-1_0160

665. glycine hydroxymethyltransferase, reversible
   L-Serine + Tetrahydrofolate => H2O + Glycine + 5,10-Methylenetetrahydrofolate  (cytoplasm)
   Genes: PAS_chr4_0415

666. glutathione synthetase
   ATP + Glycine + gamma-L-Glutamyl-L-cysteine => H+ + Phosphate + ADP + Reduced glutathione  (cytoplasm)
   Genes: PAS_chr1-4_0496

667. glutathione peridoxase
   2 Reduced glutathione + H2O2 => 2 H2O + Oxidized glutathione  (cytoplasm)
   Genes: PAS_chr2-2_0382

668. glutathione peridoxase
   2 H2O + Oxidized glutathione => 2 Reduced glutathione + H2O2  (cytoplasm)
   Genes: PAS_chr2-2_0382

669. glutathione peridoxase
   2 Reduced glutathione + H2O2 => 2 H2O + Oxidized glutathione  (cytoplasm)
   Genes: PAS_chr4_0840

670. glutathione peridoxase
   2 H2O + Oxidized glutathione => 2 Reduced glutathione + H2O2  (cytoplasm)
   Genes: PAS_chr4_0840

671. formaldehyde glutathione ligase (spontaneous)
   Reduced glutathione + Formaldehyde => S-(Hydroxymethyl)glutathione  (cytoplasm)
   Genes: PAS_chr2-1_0313

672. formaldehyde dehydrogenase
   NAD+ + S-(Hydroxymethyl)glutathione => H+ + NADH + S-Formylglutathione  (cytoplasm)
   Genes: PAS_chr3_1028

673. S-Formylglutathione hydralase
   H2O + S-Formylglutathione => H+ + Reduced glutathione + Formate  (cytoplasm)
   Genes: PAS_chr3_0867

674. formate dehydrogenase
   NAD+ + Formate => CO2 + NADH  (cytoplasm)
   Genes: PAS_chr3_0932

675. formate dehydrogenase
   NAD+ + Formate => CO2 + NADH  (cytoplasm)
   Genes: PAS_chr4_0593

676. S-Formylglutathione hydralase
   H+ + Reduced glutathione + Formate => H2O + S-Formylglutathione  (cytoplasm)
   Genes: PAS_chr3_0867

677. glutathione hydralase (periplasmic)
   H2O + Reduced glutathione => L-Glutamate + Cys-Gly  (cytoplasm)
   Genes: PAS_chr3_0561

678. alanyl aminopeptidase (cys-gly)
   H2O + Cys-Gly => Glycine + L-Cysteine  (cytoplasm)
   Genes: PAS_chr2-1_0667

679. alanyl aminopeptidase (cys-gly)
   H2O + Cys-Gly => Glycine + L-Cysteine  (cytoplasm)
   Genes: PAS_chr2-2_0159

680. alanyl aminopeptidase (cys-gly)
   H2O + Cys-Gly => Glycine + L-Cysteine  (cytoplasm)
   Genes: PAS_chr1-1_0111

681. alanyl aminopeptidase (cys-gly)
   H2O + Cys-Gly => Glycine + L-Cysteine  (cytoplasm)
   Genes: PAS_chr1-4_0468

682. alanyl aminopeptidase (cys-gly)
   H2O + Cys-Gly => Glycine + L-Cysteine  (cytoplasm)
   Genes: PAS_chr2-1_0652

683. alanyl aminopeptidase (cys-gly)
   H2O + Cys-Gly => Glycine + L-Cysteine  (cytoplasm)
   Genes: PAS_chr2-2_0380

684. lactoylglutathione lyase
   Reduced glutathione + Methylglyoxal => (R)-S-Lactoylglutathione  (cytoplasm)
   Genes: PAS_chr4_0842

685. hydroxyacylglutathione hydrolase
   H2O + (R)-S-Lactoylglutathione => H+ + Reduced glutathione + D-Lactate  (cytoplasm)
   Genes: PAS_chr3_0783

686. glutathione oxidoreductase
   H+ + NADPH + Oxidized glutathione => NADP + 2 Reduced glutathione  (cytoplasm)
   Genes: PAS_chr2-1_0060

687. glutathione oxidoreductase
   H+ + NADPH + Oxidized glutathione => NADP + 2 Reduced glutathione  (cytoplasm)
   Genes: PAS_chr4_0840

688. glutathione oxidoreductase
   H+ + NADPH + Oxidized glutathione => NADP + 2 Reduced glutathione  (cytoplasm)
   Genes: PAS_chr3_1011

689. 3-methyl-2-oxobutanoate hydroxymethyltransferase
   H2O + 5,10-Methylenetetrahydrofolate + 3-Methyl-2-oxobutanoate => Tetrahydrofolate + 2-Dehydropantoate  (cytoplasm)
   Genes: PAS_chr3_1012

690. 2-dehydropantoate 2-reductase
   H+ + NADPH + 2-Dehydropantoate => NADP + (R)-Pantoate  (cytoplasm)
   Genes: PAS_chr4_0968

691. methylenetetrahydrofolate dehydrogenase (NADP)
   NADP + 5,10-Methylenetetrahydrofolate => NADPH + 5,10-Methenyltetrahydrofolate  (cytoplasm)
   Genes: PAS_chr1-3_0220

692. methylenetetrahydrofolate dehydrogenase (NADP)
   NADPH + 5,10-Methenyltetrahydrofolate => NADP + 5,10-Methylenetetrahydrofolate  (cytoplasm)
   Genes: PAS_chr1-3_0220

693. methylenetetrahydrofolate dehydrogenase (NAD)
   NAD+ + 5,10-Methylenetetrahydrofolate => NADH + 5,10-Methenyltetrahydrofolate  (cytoplasm)
   Genes: PAS_chr1-3_0220

694. 5,10-methylenetetrahydrofolatereductase (NADPH)
   H+ + NADPH + 5,10-Methylenetetrahydrofolate => NADP + 5-Methyltetrahydrofolate  (cytoplasm)
   Genes: PAS_chr2-2_0145

695. methionine synthase
   L-Homocysteine + 5-Methyltetrahydrofolate => L-Methionine + Tetrahydrofolate  (cytoplasm)
   Genes: PAS_chr4_0664

696. 5,10-methylenetetrahydrofolatereductase (NADPH)
   H+ + NADPH + 5,10-Methylenetetrahydrofolate => NADP + 5-Methyltetrahydrofolate  (cytoplasm)
   Genes: PAS_chr2-2_0182

697. cysteine synthase
   O-Acetyl-L-serine + Hydrogen sulfide => H+ + Acetate + L-Cysteine  (cytoplasm)
   Genes: PAS_chr1-3_0273

698. sulfite reductase (NADPH2)
   3 H2O + 3 NADP + Hydrogen sulfide => 5 H+ + 3 NADPH + Sulfite  (cytoplasm)
   Genes: PAS_chr4_0369

699. sulfite reductase (NADPH2)
   3 H2O + 3 NADP + Hydrogen sulfide => 5 H+ + 3 NADPH + Sulfite  (cytoplasm)
   Genes: PAS_chr3_1084

700. Taurine dioxygenase
   2-Oxoglutarate + Oxygen + Taurine => H+ + CO2 + Succinate + Sulfite + Aminoacetaldehyde  (cytoplasm)
   Genes: PAS_c034_0014

701. 3-Sulfino-L-alanine carboxy-lyase
   H+ + 3-Sulfino-L-alanine => CO2 + Hypotaurine  (cytoplasm)
   Genes: PAS_chr2-1_0343

702. CTP synthase (glutamine)
   H2O + L-Glutamine + ATP + UTP => 2 H+ + Phosphate + L-Glutamate + ADP + CTP  (cytoplasm)
   Genes: PAS_chr4_0994

703. nucleoside-diphosphate kinase (ATP:CDP)
   ADP + CTP => ATP + CDP  (cytoplasm)
   Genes: PAS_chr2-2_0059

704. ribonucleoside-diphosphate reductase (CDP)
   CDP + Reduced thioredoxin => H2O + dCDP + Oxidized thioredoxin  (cytoplasm)
   Genes: PAS_chr1-1_0282 and PAS_chr4_0197

705. phosphoethanolamine cytidyltransferase
   H+ + CTP + Ethanolamine phosphate => Diphosphate + CDP-ethanolamine  (cytoplasm)
   Genes: PAS_chr4_0408

706. Ethanolaminephosphotransferase, yeast-specific
   1,2-Diacylglycerol, yeast-specific + CDP-ethanolamine => H+ + CMP + phosphatidylethanolamine, yeast-specific  (cytoplasm)
   Genes: PAS_chr2-2_0357

707. Phosphlipase A (phosphatidylethanolamine)
   H2O + phosphatidylethanolamine, yeast-specific => H+ + Average fatty acid + 1-Acyl-sn-glycero-3-phosphoethanolamine  (cytoplasm)
   Genes: PAS_chr4_0153

708. Lysophospholipase L (acyl-glycerophosphoethanolamine)
   H2O + 1-Acyl-sn-glycero-3-phosphoethanolamine => H+ + Average fatty acid + sn-glycero-3-Phosphoethanolamine  (cytoplasm)
   Genes: PAS_chr4_0153

709. Glycerophosphodiester phosphodiesterase (Glycerophosphoethanolamine)
   H2O + sn-glycero-3-Phosphoethanolamine => H+ + Glycerol 3-phosphate + Ethanolamine  (cytoplasm)
   Genes: PAS_chr3_0305

710. Ethanolamine kinase
   ATP + Ethanolamine => H+ + ADP + Ethanolamine phosphate  (cytoplasm)
   Genes: PAS_chr1-4_0390

711. ethanolamine-phosphate phosphate-lyase
   H2O + Ethanolamine phosphate => Phosphate + Ammonium + Acetaldehyde  (cytoplasm)

712. Lysophospholipase L (acyl-glycerophosphoethanolamine)
   H2O + 1-Acyl-sn-glycero-3-phosphoethanolamine => H+ + Average fatty acid + sn-glycero-3-Phosphoethanolamine  (cytoplasm)
   Genes: PAS_chr1-1_0009

713. Acyl-CoA:1-acyl-sn-glycero-3-phosphoethanolamine O-acyltransferase
   Average acyl-CoA + 1-Acyl-sn-glycero-3-phosphoethanolamine => CoA + phosphatidylethanolamine, yeast-specific  (cytoplasm)
   Genes: PAS_chr3_0271

714. Phosphatidylethanolamine phosphatidohydrolase
   H2O + phosphatidylethanolamine, yeast-specific => H+ + Phosphatidate, yeast-specific + Ethanolamine  (cytoplasm)
   Genes: PAS_chr3_0646

715. diacylglycerol pyrophosphate phosphatase, yeast-specific
   H2O + Phosphatidate, yeast-specific => Phosphate + 1,2-Diacylglycerol, yeast-specific  (cytoplasm)
   Genes: PAS_chr3_0198

716. triglycerol synthesis
   Average acyl-CoA + 1,2-Diacylglycerol, yeast-specific => CoA + triglyceride, yeast-specific  (cytoplasm)
   Genes: PAS_chr2-1_0694

717. Triacylglycerol lipase, yeast-specific
   H2O + triglyceride, yeast-specific => H+ + 1,2-Diacylglycerol, yeast-specific + Average fatty acid  (cytoplasm)
   Genes: PAS_chr2-1_0694

718. triglycerol synthesis
   Average acyl-CoA + 1,2-Diacylglycerol, yeast-specific => CoA + triglyceride, yeast-specific  (cytoplasm)
   Genes: PAS_chr3_0218

719. Triacylglycerol lipase, yeast-specific
   H2O + triglyceride, yeast-specific => H+ + 1,2-Diacylglycerol, yeast-specific + Average fatty acid  (cytoplasm)
   Genes: PAS_chr3_0218

720. triglycerol synthesis
   Average acyl-CoA + 1,2-Diacylglycerol, yeast-specific => CoA + triglyceride, yeast-specific  (cytoplasm)
   Genes: PAS_chr3_0467

721. Triacylglycerol lipase, yeast-specific
   H2O + triglyceride, yeast-specific => H+ + 1,2-Diacylglycerol, yeast-specific + Average fatty acid  (cytoplasm)
   Genes: PAS_chr3_0467

722. Triacylglycerol lipase, yeast-specific
   H2O + triglyceride, yeast-specific => H+ + 1,2-Diacylglycerol, yeast-specific + Average fatty acid  (cytoplasm)
   Genes: PAS_chr2-1_0466

723. Triacylglycerol lipase, yeast-specific
   H2O + triglyceride, yeast-specific => H+ + 1,2-Diacylglycerol, yeast-specific + Average fatty acid  (cytoplasm)
   Genes: PAS_chr2-1_0279

724. Triacylglycerol lipase, yeast-specific
   H2O + triglyceride, yeast-specific => H+ + 1,2-Diacylglycerol, yeast-specific + Average fatty acid  (cytoplasm)
   Genes: PAS_chr2-1_0794

725. diacylglycerol pyrophosphate phosphatase, yeast-specific
   H2O + Phosphatidate, yeast-specific => Phosphate + 1,2-Diacylglycerol, yeast-specific  (cytoplasm)
   Genes: PAS_chr3_0512

726. CDP-Diacylglycerol synthetase, yeast-specific
   H+ + CTP + Phosphatidate, yeast-specific => Diphosphate + CDP-diacylglycerol  (cytoplasm)
   Genes: PAS_chr2-2_0044

727. phosphatidylinositol synthase, yeast-specific
   myo-Inositol + CDP-diacylglycerol => H+ + CMP + phosphatidyl-1D-myo-inositol, yeast-specific  (cytoplasm)
   Genes: PAS_chr2-1_0695

728. N-Acetyle-Glucoseamine-transferase
   UDP-N-acetyl-D-glucosamine + phosphatidyl-1D-myo-inositol, yeast-specific => H+ + UDP + 6-(N-acetyl-alpha-D-glucosaminyl)-1-phosphatidyl-1D-myo-inositol  (cytoplasm)

729. GPI-anchor assembly, step 2
   H2O + 6-(N-acetyl-alpha-D-glucosaminyl)-1-phosphatidyl-1D-myo-inositol => H+ + Acetate + 6-(alpha-D-glucosaminyl)-1-phosphatidyl-1D-myo-inositol  (cytoplasm)

730. Inositol phosphorylceramide synthase (ceramide-1, 16C), yeast-specific
   Ceramide-1 (Sphinganine:n-C16:0) + phosphatidyl-1D-myo-inositol, yeast-specific => 1,2-Diacylglycerol, yeast-specific + Inositol phosphorylceramide, ceramide-1 (16C), yeast-specific  (cytoplasm)
   Genes: PAS_chr2-2_0330

731. inositol phosphorylceramide, ceramide-1 (16C) phospholipase C
   H2O + Inositol phosphorylceramide, ceramide-1 (16C), yeast-specific => H+ + 1D-myo-Inositol 1-phosphate + Ceramide-1 (Sphinganine:n-C16:0)  (cytoplasm)
   Genes: PAS_chr4_0866

732. Ceramidase (cer1_16)
   H2O + Ceramide-1 (Sphinganine:n-C16:0) => Hexadecanoate + Sphinganine  (cytoplasm)
   Genes: PAS_chr2-2_0252

733. fatty-acid--CoA ligase (hexadecanoate)
   ATP + CoA + Hexadecanoate => Diphosphate + AMP + Palmitoyl-CoA  (cytoplasm)
   Genes: PAS_chr2-1_0785

734. Ceramide-1 synthase (16C)
   Palmitoyl-CoA + Sphinganine => H+ + CoA + Ceramide-1 (Sphinganine:n-C16:0)  (cytoplasm)
   Genes: PAS_chr2-2_0193

735. Ceramidase (cer1_16)
   H2O + Ceramide-1 (Sphinganine:n-C16:0) => Hexadecanoate + Sphinganine  (cytoplasm)
   Genes: PAS_c034_0025

736. fatty-acid--CoA ligase (hexadecanoate)
   ATP + CoA + Hexadecanoate => Diphosphate + AMP + Palmitoyl-CoA  (cytoplasm)
   Genes: PAS_chr4_0352

737. Palmitoyl-CoA desaturase (n-C16:0CoA -> n-C16:1CoA)
   H+ + Oxygen + NADPH + Palmitoyl-CoA => 2 H2O + NADP + Hexadecenoyl-CoA  (cytoplasm)
   Genes: PAS_chr2-1_0072

738. fatty-acid-CoA thioesterase (hexadecanoate)
   H2O + Palmitoyl-CoA => H+ + CoA + Hexadecanoate  (cytoplasm)
   Genes: PAS_chr2-2_0107

739. fatty-acid--CoA ligase (hexadecanoate)
   ATP + CoA + Hexadecanoate => Diphosphate + AMP + Palmitoyl-CoA  (cytoplasm)
   Genes: PAS_chr1-4_0080

740. serine C-palmitoyltransferase
   H+ + L-Serine + Palmitoyl-CoA => CO2 + CoA + 3-Dehydrosphinganine  (cytoplasm)
   Genes: PAS_FragB_0040 and PAS_chr3_0733

741. 3-Dehydrosphinganine reductase
   H+ + NADPH + 3-Dehydrosphinganine => NADP + Sphinganine  (cytoplasm)
   Genes: PAS_chr1-4_0149

742. Ceramide-1 synthase (18C)
   Stearoyl-CoA + Sphinganine => H+ + CoA + Ceramide-1 (Sphinganine:n-C18:0)  (cytoplasm)
   Genes: PAS_chr2-2_0193

743. Average ceramide
   0.05979 Ceramide-1 (Sphinganine:n-C18:0) + 0.03923 Ceramide-1 (Sphinganine:n-C16:1) + 0.15172 Ceramide-1 (Sphinganine:n-C18:1) + 0.01136 Ceramide-2' (Sphinganine:n-C16:1OH) + 0.12008 Ceramide-2' (Sphinganine:n-C18:1OH) + 0.03913 Ceramide-2' (Sphinganine:n-C18:2OH) + 0.05362 Phytoceramide(C18:C24) + 0.01888 Phytoceramide(C18:C26) + 0.02215 Ceramide-1 (Sphinganine:n-C16:2) + 0.06015 Ceramide-1 (Sphinganine:n-C18:2) + 0.27266 Ceramide-3 (Phytosphingosine:n-C24:0OH) + 0.15123 Ceramide-3 (Phytosphingosine:n-C26:0OH) => Average ceramide  (cytoplasm)

744. Sphingolipid composition
   0.0508 Average ceramide + 0.2203 Average glucosylceramide + 0.243 Average Inositol phosphorylceramide + 0.243 Average mannose-(inositol-P)2-ceramide + 0.243 average mannose-inositol phosphorylceramide => Sphingolipids  (cytoplasm)

745. Ceramidase (cer1_18)
   H2O + Ceramide-1 (Sphinganine:n-C18:0) => octadecanoate + Sphinganine  (cytoplasm)
   Genes: PAS_chr2-2_0252

746. fatty-acid--CoA ligase (octadecanoate)
   ATP + CoA + octadecanoate => Diphosphate + AMP + Stearoyl-CoA  (cytoplasm)
   Genes: PAS_chr2-1_0785

747. stearoyl-CoA desaturase (n-C18:0CoA -> n-C18:1CoA)
   H+ + Oxygen + NADPH + Stearoyl-CoA => 2 H2O + NADP + Octadecenoyl-CoA  (cytoplasm)
   Genes: PAS_chr2-1_0072

748. Octadecenoyl-CoA desaturase (n-C18:1CoA -> n-C18:2CoA)
   H+ + Oxygen + NADPH + Octadecenoyl-CoA => 2 H2O + NADP + Octadecynoyl-CoA  (cytoplasm)
   Genes: PAS_chr2-1_0072

749. Octadecadienoyl-CoA desaturase (n-C18:2CoA -> n-C18:3CoA)
   H+ + Oxygen + NADPH + Octadecynoyl-CoA => 2 H2O + NADP + (9Z,12Z,15Z)-Octadecatrienoyl-CoA  (cytoplasm)
   Genes: PAS_chr2-1_0072

750. Octadecatrienoyl-CoA desaturase (n-C18:2CoA -> n-C18:3CoA)
   H+ + Oxygen + NADPH + (9Z,12Z,15Z)-Octadecatrienoyl-CoA => 2 H2O + NADP + stearidonyl-CoA  (cytoplasm)
   Genes: PAS_chr4_0052

751. Octadecatrienoyl-CoA desaturase (n-C18:2CoA -> n-C18:3CoA)
   H+ + Oxygen + NADPH + (9Z,12Z,15Z)-Octadecatrienoyl-CoA => 2 H2O + NADP + stearidonyl-CoA  (cytoplasm)
   Genes: PAS_chr4_0743

752. fatty-acid-CoA thioesterase (octadecanoate)
   H2O + Stearoyl-CoA => H+ + CoA + octadecanoate  (cytoplasm)
   Genes: PAS_chr2-2_0107

753. fatty-acid--CoA ligase (octadecanoate)
   ATP + CoA + octadecanoate => Diphosphate + AMP + Stearoyl-CoA  (cytoplasm)
   Genes: PAS_chr4_0352

754. steroyl-CoA,hydrogen-donor:oxygen oxidoreductase
   2 H+ + Oxygen + 2 Ferrocytochrome b5 + Stearoyl-CoA => 2 H2O + 2 Ferricytochrome b5 + Octadecenoyl-CoA  (cytoplasm)
   Genes: PAS_chr4_0259

755. NADH:ferricytochrome-b5 oxidoreductase
   NADH + 2 Ferricytochrome b5 => H+ + NAD+ + 2 Ferrocytochrome b5  (cytoplasm)
   Genes: PAS_chr4_0149

756. steroyl-CoA,hydrogen-donor:oxygen oxidoreductase
   2 H+ + Oxygen + 2 Ferrocytochrome b5 + Stearoyl-CoA => 2 H2O + 2 Ferricytochrome b5 + Octadecenoyl-CoA  (cytoplasm)
   Genes: PAS_chr2-1_0072

757. NADH:ferricytochrome-b5 oxidoreductase
   NADH + 2 Ferricytochrome b5 => H+ + NAD+ + 2 Ferrocytochrome b5  (cytoplasm)
   Genes: PAS_chr2-1_0199

758. Stearoyl-CoA:malonyl-CoA C-acyltransferase
   Malonyl-CoA + Stearoyl-CoA => CO2 + CoA + 3-oxoicosanoyl-CoA  (cytoplasm)
   Genes: PAS_chr3_0602

759. 3-Eicosanoyl-CoA reductase
   H+ + NADPH + 3-oxoicosanoyl-CoA => NADP + 3-Hydroxyeicosanoyl-CoA  (cytoplasm)
   Genes: PAS_chr4_0368

760. 3-Hydroxyeicosanoyl-CoA dehydrogenase
   3-Hydroxyeicosanoyl-CoA => H2O + trans-Eicosa-2-enoyl-CoA  (cytoplasm)
   Genes: PAS_chr3_0222

761. (2E)-Eicosanoyl-CoA reductase
   H+ + NADPH + trans-Eicosa-2-enoyl-CoA => NADP + Eicosanoyl-CoA  (cytoplasm)
   Genes: PAS_chr4_0780

762. Eicosanoyl-CoA:malonyl-CoA C-acyltransferase
   Malonyl-CoA + Eicosanoyl-CoA => CO2 + CoA + 3-oxodocosanoyl-CoA  (cytoplasm)
   Genes: PAS_chr3_0602

763. 3-Docosanoyl-CoA reductase
   H+ + NADPH + 3-oxodocosanoyl-CoA => NADP + 3-Hydroxydocosanoyl-CoA  (cytoplasm)
   Genes: PAS_chr4_0368

764. 3-Hydroxydocosanoyl-CoA dehydrogenase
   3-Hydroxydocosanoyl-CoA => H2O + trans-Docosa-2-enoyl-CoA  (cytoplasm)
   Genes: PAS_chr3_0222

765. (2E)-Docosanoyl-CoA reductase
   H+ + NADPH + trans-Docosa-2-enoyl-CoA => NADP + Docosanoyl-CoA  (cytoplasm)
   Genes: PAS_chr4_0780

766. Docosanoyl-CoA:malonyl-CoA C-acyltransferase
   Malonyl-CoA + Docosanoyl-CoA => CO2 + CoA + 3-oxotetracosanoyl-CoA  (cytoplasm)
   Genes: PAS_chr3_0602

767. 3-tetracosanoyl-CoA reductase
   H+ + NADPH + 3-oxotetracosanoyl-CoA => NADP + 3-Hydroxytetracosanoyl-CoA  (cytoplasm)
   Genes: PAS_chr4_0368

768. 3-Hydroxytetracosanoyl-CoA dehydrogenase
   3-Hydroxytetracosanoyl-CoA => H2O + trans-Tetracosa-2-enoyl-CoA  (cytoplasm)
   Genes: PAS_chr3_0222

769. (2E)-tetracosanoyl-CoA reductase
   H+ + NADPH + trans-Tetracosa-2-enoyl-CoA => NADP + Tetracosanoyl-CoA  (cytoplasm)
   Genes: PAS_chr4_0780

770. Ceramide-1 synthase (24C)
   Sphinganine + Tetracosanoyl-CoA => H+ + CoA + Ceramide-1 (Sphinganine:n-C24:0)  (cytoplasm)
   Genes: PAS_chr1-1_0358

771. Ceramidase (cer1_24)
   H2O + Ceramide-1 (Sphinganine:n-C24:0) => Sphinganine + tetracosanoate  (cytoplasm)
   Genes: PAS_chr2-2_0252

772. Ceramide-1 synthase (24C)
   Sphinganine + Tetracosanoyl-CoA => H+ + CoA + Ceramide-1 (Sphinganine:n-C24:0)  (cytoplasm)
   Genes: PAS_chr2-2_0193

773. Ceramidase (cer1_24)
   H2O + Ceramide-1 (Sphinganine:n-C24:0) => Sphinganine + tetracosanoate  (cytoplasm)
   Genes: PAS_c034_0025

774. Ceramide-1 synthase (26C)
   Sphinganine + Hexacosanoyl-CoA => H+ + CoA + Ceramide-1 (Sphinganine:n-C26:0)  (cytoplasm)
   Genes: PAS_chr1-1_0358

775. Ceramidase (cer1_26)
   H2O + Ceramide-1 (Sphinganine:n-C26:0) => Sphinganine + hexacosanoate  (cytoplasm)
   Genes: PAS_chr2-2_0252

776. fatty-acid--CoA ligase (n-C26:0)
   ATP + CoA + hexacosanoate => Diphosphate + AMP + Hexacosanoyl-CoA  (cytoplasm)
   Genes: PAS_chr2-1_0785

777. Ceramide-1 synthase (26C)
   Sphinganine + Hexacosanoyl-CoA => H+ + CoA + Ceramide-1 (Sphinganine:n-C26:0)  (cytoplasm)
   Genes: PAS_chr2-2_0193

778. Ceramidase (cer1_26)
   H2O + Ceramide-1 (Sphinganine:n-C26:0) => Sphinganine + hexacosanoate  (cytoplasm)
   Genes: PAS_c034_0025

779. fatty-acid--CoA ligase (n-C26:0)
   ATP + CoA + hexacosanoate => Diphosphate + AMP + Hexacosanoyl-CoA  (cytoplasm)
   Genes: PAS_chr4_0352

780. Ceramide-2 synthase (26C)
   Hexacosanoyl-CoA + Phytosphingosine => H+ + CoA + Phytoceramide(C18:C26)  (cytoplasm)
   Genes: PAS_chr1-1_0358

781. Ceramide-3 synthase (26C)
   H+ + Oxygen + NADPH + Phytoceramide(C18:C26) => H2O + NADP + Ceramide-3 (Phytosphingosine:n-C26:0OH)  (cytoplasm)
   Genes: PAS_chr3_0535

782. Ceramide-4 synthase (26C)
   H+ + Oxygen + NADPH + Ceramide-3 (Phytosphingosine:n-C26:0OH) => H2O + NADP + Ceramide-4 (Phytosphingosine:n-C26:0:2OH)  (cytoplasm)
   Genes: PAS_chr3_0535

783. Inositol phosphoryceramide synthase (ceramide-4, 26C), yeast-specific
   phosphatidyl-1D-myo-inositol, yeast-specific + Ceramide-4 (Phytosphingosine:n-C26:0:2OH) => 1,2-Diacylglycerol, yeast-specific + Inositol phosphorylceramide, ceramide-4 (26C), yeast-specific  (cytoplasm)
   Genes: PAS_chr2-2_0330

784. Average inositol phosphorylceramide
   0.0995 Inositol phosphorylceramide, ceramide-1 (18C), yeast-specific + 0.017 Inositol phosphorylceramide, ceramide-2 (24C), yeast-specific + 0.0137 Inositol phosphorylceramide, ceramide-2 (26C), yeast-specific + 0.4296 Inositol phosphorylceramide, ceramide-3 (24C), yeast-specific + 0.3691 Inositol phosphorylceramide, ceramide-3 (26C), yeast-specific + 0.0364 Inositol phosphorylceramide, ceramide-4 (24C), yeast-specific + 0.0347 Inositol phosphorylceramide, ceramide-4 (26C), yeast-specific => Average Inositol phosphorylceramide  (cytoplasm)

785. inositol phosphorylceramide, ceramide-4 (26C) phospholipase C
   H2O + Inositol phosphorylceramide, ceramide-4 (26C), yeast-specific => H+ + 1D-myo-Inositol 1-phosphate + Ceramide-4 (Phytosphingosine:n-C26:0:2OH)  (cytoplasm)
   Genes: PAS_chr4_0866

786. myo-inositol 1-phosphatase
   H2O + 1D-myo-Inositol 1-phosphate => Phosphate + myo-Inositol  (cytoplasm)
   Genes: PAS_chr4_0730

787. ATP:myo-inositol 1-phosphotransferase
   ATP + myo-Inositol => H+ + ADP + 1D-myo-Inositol 1-phosphate  (cytoplasm)

788. myo-inositol 4-phosphatase
   Phosphate + myo-Inositol => H2O + myo-Inositol 4-phosphate  (cytoplasm)
   Genes: PAS_chr2-1_0178

789. inositol-1,4-bisphosphate 1-phosphatase
   Phosphate + myo-Inositol 4-phosphate => H2O + 1D-myo-Inositol 1,4-bisphosphate  (cytoplasm)
   Genes: PAS_chr2-1_0178

790. inositol-1,4-bisphosphate 1-phosphatase
   H2O + 1D-myo-Inositol 1,4-bisphosphate => Phosphate + myo-Inositol 4-phosphate  (cytoplasm)
   Genes: PAS_chr2-1_0178

791. inositol-1,4-bisphosphate 1-phosphatase
   Phosphate + myo-Inositol 4-phosphate => H2O + 1D-myo-Inositol 1,4-bisphosphate  (cytoplasm)
   Genes: PAS_chr2-1_0178

792. inositol-1,4-bisphosphate 1-phosphatase
   H2O + 1D-myo-Inositol 1,4-bisphosphate => Phosphate + myo-Inositol 4-phosphate  (cytoplasm)
   Genes: PAS_chr2-1_0178

793. inositol-1,4-bisphosphate 1-phosphatase
   Phosphate + myo-Inositol 4-phosphate => H2O + 1D-myo-Inositol 1,4-bisphosphate  (cytoplasm)
   Genes: PAS_chr2-1_0424

794. inositol-1,4-bisphosphate 1-phosphatase
   H2O + 1D-myo-Inositol 1,4-bisphosphate => Phosphate + myo-Inositol 4-phosphate  (cytoplasm)
   Genes: PAS_chr2-1_0424

795. inositol-1,4-bisphosphate 1-phosphatase
   Phosphate + myo-Inositol 4-phosphate => H2O + 1D-myo-Inositol 1,4-bisphosphate  (cytoplasm)
   Genes: PAS_chr3_0281

796. inositol-1,4-bisphosphate 1-phosphatase
   H2O + 1D-myo-Inositol 1,4-bisphosphate => Phosphate + myo-Inositol 4-phosphate  (cytoplasm)
   Genes: PAS_chr3_0281

797. myo-inositol 4-phosphatase
   H2O + myo-Inositol 4-phosphate => Phosphate + myo-Inositol  (cytoplasm)
   Genes: PAS_chr2-1_0178

798. myo-inositol 4-phosphatase
   Phosphate + myo-Inositol => H2O + myo-Inositol 4-phosphate  (cytoplasm)
   Genes: PAS_chr2-1_0178

799. myo-inositol 4-phosphatase
   H2O + myo-Inositol 4-phosphate => Phosphate + myo-Inositol  (cytoplasm)
   Genes: PAS_chr2-1_0178

800. myo-inositol 4-phosphatase
   Phosphate + myo-Inositol => H2O + myo-Inositol 4-phosphate  (cytoplasm)
   Genes: PAS_chr2-1_0424

801. myo-inositol 4-phosphatase
   H2O + myo-Inositol 4-phosphate => Phosphate + myo-Inositol  (cytoplasm)
   Genes: PAS_chr2-1_0424

802. mannose-inositol phosphorylceramide synthase (ceramide-4, 26C), yeast-specific
   GDP-D-mannose + Inositol phosphorylceramide, ceramide-4 (26C), yeast-specific => H+ + GDP + mannose-inositol phosphorylceramide, ceramide-4 (26C), yeast-specific  (cytoplasm)
   Genes: PAS_chr1-3_0218

803. Average mannose-inositol phosphorylceramide
   0.5798 mannose-inositol phosphorylceramide, ceramide-3 (24C), yeast-specific + 0.3617 mannose-inositol phosphorylceramide, ceramide-3 (26C) + 0.0354 mannose-inositol phosphorylceramide, ceramide-4 (24C), yeast-specific + 0.0231 mannose-inositol phosphorylceramide, ceramide-4 (26C), yeast-specific => average mannose-inositol phosphorylceramide  (cytoplasm)

804. mannose-(inositol-P)2-ceramide synthase (ceramide-4, 26C), yeast-specific
   phosphatidyl-1D-myo-inositol, yeast-specific + mannose-inositol phosphorylceramide, ceramide-4 (26C), yeast-specific => 1,2-Diacylglycerol, yeast-specific + mannose-(inositol-P)2-ceramide, ceramide-4 (26C), yeast-specific  (cytoplasm)
   Genes: PAS_chr3_0735

805. Mannose-(inositol-P)2-ceramide, ceramide-4 (26C) phospholipase C
   H2O + mannose-(inositol-P)2-ceramide, ceramide-4 (26C), yeast-specific => H+ + Ceramide-4 (Phytosphingosine:n-C26:0:2OH) + Mannose-(inositol-P)2  (cytoplasm)
   Genes: PAS_chr4_0866

806. Mannose-inositol phosphorylceramide, ceramide-4 (26C) phospholipase C
   H2O + mannose-inositol phosphorylceramide, ceramide-4 (26C), yeast-specific => H+ + Ceramide-4 (Phytosphingosine:n-C26:0:2OH) + mannose-1D-myo-Inositol 1-phosphate  (cytoplasm)
   Genes: PAS_chr4_0866

807. Inositol phosphorylceramide synthase (ceramide-3, 26C), yeast-specific
   phosphatidyl-1D-myo-inositol, yeast-specific + Ceramide-3 (Phytosphingosine:n-C26:0OH) => 1,2-Diacylglycerol, yeast-specific + Inositol phosphorylceramide, ceramide-3 (26C), yeast-specific  (cytoplasm)
   Genes: PAS_chr2-2_0330

808. mannose-inositol phosphorylceramide synthase (ceramide-3, 26C), yeast-specific
   GDP-D-mannose + Inositol phosphorylceramide, ceramide-3 (26C), yeast-specific => H+ + GDP + mannose-inositol phosphorylceramide, ceramide-3 (26C)  (cytoplasm)
   Genes: PAS_chr1-3_0218

809. mannose-(inositol-P)2-ceramide synthase (ceramide-3, 26C), yeast-specific
   phosphatidyl-1D-myo-inositol, yeast-specific + mannose-inositol phosphorylceramide, ceramide-3 (26C) => 1,2-Diacylglycerol, yeast-specific + mannose-(inositol-P)2-ceramide, ceramide-3 (26C), yeast-specific  (cytoplasm)
   Genes: PAS_chr3_0735

810. Average mannose-(inositol-P)2-ceramide
   0.5881 mannose-(inositol-P)2-ceramide, ceramide-3 (24C), yeast-specific + 0.4012 mannose-(inositol-P)2-ceramide, ceramide-3 (26C), yeast-specific + 0.0107 mannose-(inositol-P)2-ceramide, ceramide-4 (24C), yeast-specific => Average mannose-(inositol-P)2-ceramide  (cytoplasm)

811. Mannose-(inositol-P)2-ceramide, ceramide-3 (26C) phospholipase C
   H2O + mannose-(inositol-P)2-ceramide, ceramide-3 (26C), yeast-specific => H+ + Ceramide-3 (Phytosphingosine:n-C26:0OH) + Mannose-(inositol-P)2  (cytoplasm)
   Genes: PAS_chr4_0866

812. Mannose-inositol phosphorylceramide, ceramide-3 (26C) phospholipase C
   H2O + mannose-inositol phosphorylceramide, ceramide-3 (26C) => H+ + Ceramide-3 (Phytosphingosine:n-C26:0OH) + mannose-1D-myo-Inositol 1-phosphate  (cytoplasm)
   Genes: PAS_chr4_0866

813. inositol phosphorylceramide, ceramide-3 (26C) phospholipase C
   H2O + Inositol phosphorylceramide, ceramide-3 (26C), yeast-specific => H+ + 1D-myo-Inositol 1-phosphate + Ceramide-3 (Phytosphingosine:n-C26:0OH)  (cytoplasm)
   Genes: PAS_chr4_0866

814. Inositol phosphoryceramide synthase (ceramide-2, 26C), yeast-specific
   phosphatidyl-1D-myo-inositol, yeast-specific + Phytoceramide(C18:C26) => 1,2-Diacylglycerol, yeast-specific + Inositol phosphorylceramide, ceramide-2 (26C), yeast-specific  (cytoplasm)
   Genes: PAS_chr2-2_0330

815. mannose-inositol phosphorylceramide synthase (ceramide-2, 26C), yeast-specific
   GDP-D-mannose + Inositol phosphorylceramide, ceramide-2 (26C), yeast-specific => H+ + GDP + mannose-inositol phosphorylceramide, ceramide-2 (26C), yeast-specific  (cytoplasm)
   Genes: PAS_chr1-3_0218

816. mannose-(inositol-P)2-ceramide synthase (ceramide-2, 24C), yeast-specific
   phosphatidyl-1D-myo-inositol, yeast-specific + mannose-inositol phosphorylceramide, ceramide-2 (26C), yeast-specific => 1,2-Diacylglycerol, yeast-specific + mannose-(inositol-P)2-ceramide, ceramide-2 (26C), yeast-specific  (cytoplasm)
   Genes: PAS_chr3_0735

817. Mannose-(inositol-P)2-ceramide, ceramide-2 (26C) phospholipase C
   H2O + mannose-(inositol-P)2-ceramide, ceramide-2 (26C), yeast-specific => H+ + Phytoceramide(C18:C26) + Mannose-(inositol-P)2  (cytoplasm)
   Genes: PAS_chr4_0866

818. Ceramidase (cer2_26)
   H2O + Phytoceramide(C18:C26) => hexacosanoate + Phytosphingosine  (cytoplasm)
   Genes: PAS_chr2-2_0252

819. fatty-acid--CoA ligase (n-C26:0)
   ATP + CoA + hexacosanoate => Diphosphate + AMP + Hexacosanoyl-CoA  (cytoplasm)
   Genes: PAS_chr1-4_0080

820. Ceramide-2 synthase (26C)
   Hexacosanoyl-CoA + Phytosphingosine => H+ + CoA + Phytoceramide(C18:C26)  (cytoplasm)
   Genes: PAS_chr2-2_0193

821. Ceramidase (cer2_26)
   H2O + Phytoceramide(C18:C26) => hexacosanoate + Phytosphingosine  (cytoplasm)
   Genes: PAS_c034_0025

822. Ceramide-2 synthase (24C)
   Tetracosanoyl-CoA + Phytosphingosine => H+ + CoA + Phytoceramide(C18:C24)  (cytoplasm)
   Genes: PAS_chr1-1_0358

823. Ceramide-3 synthase (24C)
   H+ + Oxygen + NADPH + Phytoceramide(C18:C24) => H2O + NADP + Ceramide-3 (Phytosphingosine:n-C24:0OH)  (cytoplasm)
   Genes: PAS_chr3_0535

824. Ceramide-4 synthase (24C)
   H+ + Oxygen + NADPH + Ceramide-3 (Phytosphingosine:n-C24:0OH) => H2O + NADP + Ceramide-4 (Phytosphingosine:n-C24:0:2OH)  (cytoplasm)
   Genes: PAS_chr3_0535

825. Inositol phosphorylceramide synthase (ceramide-4, 24C), yeast-specific
   phosphatidyl-1D-myo-inositol, yeast-specific + Ceramide-4 (Phytosphingosine:n-C24:0:2OH) => 1,2-Diacylglycerol, yeast-specific + Inositol phosphorylceramide, ceramide-4 (24C), yeast-specific  (cytoplasm)
   Genes: PAS_chr2-2_0330

826. inositol phosphorylceramide, ceramide-4 (24C) phospholipase C
   H2O + Inositol phosphorylceramide, ceramide-4 (24C), yeast-specific => H+ + 1D-myo-Inositol 1-phosphate + Ceramide-4 (Phytosphingosine:n-C24:0:2OH)  (cytoplasm)
   Genes: PAS_chr4_0866

827. mannose-inositol phosphorylceramide synthase (ceramide-4, 24C), yeast-specific
   GDP-D-mannose + Inositol phosphorylceramide, ceramide-4 (24C), yeast-specific => H+ + GDP + mannose-inositol phosphorylceramide, ceramide-4 (24C), yeast-specific  (cytoplasm)
   Genes: PAS_chr1-3_0218

828. mannose-(inositol-P)2-ceramide synthase (ceramide-4, 24C), yeast specific
   phosphatidyl-1D-myo-inositol, yeast-specific + mannose-inositol phosphorylceramide, ceramide-4 (24C), yeast-specific => 1,2-Diacylglycerol, yeast-specific + mannose-(inositol-P)2-ceramide, ceramide-4 (24C), yeast-specific  (cytoplasm)
   Genes: PAS_chr3_0735

829. Mannose-(inositol-P)2-ceramide, ceramide-4 (24C) phospholipase C
   H2O + mannose-(inositol-P)2-ceramide, ceramide-4 (24C), yeast-specific => H+ + Ceramide-4 (Phytosphingosine:n-C24:0:2OH) + Mannose-(inositol-P)2  (cytoplasm)
   Genes: PAS_chr4_0866

830. Mannose-inositol phosphorylceramide, ceramide-4 (24C) phospholipase C
   H2O + mannose-inositol phosphorylceramide, ceramide-4 (24C), yeast-specific => H+ + Ceramide-4 (Phytosphingosine:n-C24:0:2OH) + mannose-1D-myo-Inositol 1-phosphate  (cytoplasm)
   Genes: PAS_chr4_0866

831. Inositol phosphorylceramide synthase (ceramide-3, 24C), yeast-specific
   phosphatidyl-1D-myo-inositol, yeast-specific + Ceramide-3 (Phytosphingosine:n-C24:0OH) => 1,2-Diacylglycerol, yeast-specific + Inositol phosphorylceramide, ceramide-3 (24C), yeast-specific  (cytoplasm)
   Genes: PAS_chr2-2_0330

832. mannose-inositol phosphorylceramide synthase (ceramide-3, 24C), yeast-specific
   GDP-D-mannose + Inositol phosphorylceramide, ceramide-3 (24C), yeast-specific => H+ + GDP + mannose-inositol phosphorylceramide, ceramide-3 (24C), yeast-specific  (cytoplasm)
   Genes: PAS_chr1-3_0218

833. mannose-(inositol-P)2-ceramide synthase (ceramide-3, 24C), yeast specific
   phosphatidyl-1D-myo-inositol, yeast-specific + mannose-inositol phosphorylceramide, ceramide-3 (24C), yeast-specific => 1,2-Diacylglycerol, yeast-specific + mannose-(inositol-P)2-ceramide, ceramide-3 (24C), yeast-specific  (cytoplasm)
   Genes: PAS_chr3_0735

834. Mannose-(inositol-P)2-ceramide, ceramide-3 (24C) phospholipase C
   H2O + mannose-(inositol-P)2-ceramide, ceramide-3 (24C), yeast-specific => H+ + Ceramide-3 (Phytosphingosine:n-C24:0OH) + Mannose-(inositol-P)2  (cytoplasm)
   Genes: PAS_chr4_0866

835. Mannose-inositol phosphorylceramide, ceramide-3 (24C) phospholipase C
   H2O + mannose-inositol phosphorylceramide, ceramide-3 (24C), yeast-specific => H+ + Ceramide-3 (Phytosphingosine:n-C24:0OH) + mannose-1D-myo-Inositol 1-phosphate  (cytoplasm)
   Genes: PAS_chr4_0866

836. inositol phosphorylceramide, ceramide-3 (24C) phospholipase C
   H2O + Inositol phosphorylceramide, ceramide-3 (24C), yeast-specific => H+ + 1D-myo-Inositol 1-phosphate + Ceramide-3 (Phytosphingosine:n-C24:0OH)  (cytoplasm)
   Genes: PAS_chr4_0866

837. Inositol phosphorylceramide synthase (ceramide-2, 24C), yeast-specific
   phosphatidyl-1D-myo-inositol, yeast-specific + Phytoceramide(C18:C24) => 1,2-Diacylglycerol, yeast-specific + Inositol phosphorylceramide, ceramide-2 (24C), yeast-specific  (cytoplasm)
   Genes: PAS_chr2-2_0330

838. mannose-inositol phosphorylceramide synthase (ceramide-2, 24C), yeast-specific
   GDP-D-mannose + Inositol phosphorylceramide, ceramide-2 (24C), yeast-specific => H+ + GDP + mannose-inositol phosphorylceramide, ceramide-2 (24C), yeast-specific  (cytoplasm)
   Genes: PAS_chr1-3_0218

839. mannose-(inositol-P)2-ceramide synthase (ceramide-2, 26C), yeast specific
   phosphatidyl-1D-myo-inositol, yeast-specific + mannose-inositol phosphorylceramide, ceramide-2 (24C), yeast-specific => 1,2-Diacylglycerol, yeast-specific + mannose-(inositol-P)2-ceramide, ceramide-2 (24C), yeast-specific  (cytoplasm)
   Genes: PAS_chr3_0735

840. Mannose-(inositol-P)2-ceramide, ceramide-2 (24C) phospholipase C
   H2O + mannose-(inositol-P)2-ceramide, ceramide-2 (24C), yeast-specific => H+ + Phytoceramide(C18:C24) + Mannose-(inositol-P)2  (cytoplasm)
   Genes: PAS_chr4_0866

841. Ceramidase (cer2_24)
   H2O + Phytoceramide(C18:C24) => tetracosanoate + Phytosphingosine  (cytoplasm)
   Genes: PAS_chr2-2_0252

842. Ceramide-2 synthase (24C)
   Tetracosanoyl-CoA + Phytosphingosine => H+ + CoA + Phytoceramide(C18:C24)  (cytoplasm)
   Genes: PAS_chr2-2_0193

843. Ceramidase (cer2_24)
   H2O + Phytoceramide(C18:C24) => tetracosanoate + Phytosphingosine  (cytoplasm)
   Genes: PAS_c034_0025

844. sphingolipid long chain base kinase (phytosphingosine)
   ATP + Phytosphingosine => H+ + ADP + Phytosphingosine 1-phosphate  (cytoplasm)
   Genes: PAS_chr3_0399

845. phytosphingosine phosphate lyase
   Phytosphingosine 1-phosphate => Ethanolamine phosphate + 2-Hydroxy-hexadecanal  (cytoplasm)
   Genes: PAS_chr4_0598

846. fatty-acid--CoA ligase
   ATP + CoA + tetracosanoate => Diphosphate + AMP + Tetracosanoyl-CoA  (cytoplasm)
   Genes: PAS_chr2-1_0785

847. tetracosanoyl-CoA:malonyl-CoA C-acyltransferase
   Malonyl-CoA + Tetracosanoyl-CoA => CO2 + CoA + 3-Oxohexacosyl-CoA  (cytoplasm)
   Genes: PAS_chr3_0236

848. 3-hexacosanoyl-CoA reductase
   H+ + NADPH + 3-Oxohexacosyl-CoA => NADP + (S)-3-Hydroxyhexacosyl-CoA  (cytoplasm)
   Genes: PAS_chr4_0368

849. 3-Hydroxyhexacosanoyl-CoA dehydrogenase
   (S)-3-Hydroxyhexacosyl-CoA => H2O + trans-hexacosa-2-enoyl-CoA  (cytoplasm)
   Genes: PAS_chr3_0222

850. (2E)-hexacosanoyl-CoA reductase
   H+ + NADPH + trans-hexacosa-2-enoyl-CoA => NADP + Hexacosanoyl-CoA  (cytoplasm)
   Genes: PAS_chr4_0780

851. fatty-acid--CoA ligase
   ATP + CoA + tetracosanoate => Diphosphate + AMP + Tetracosanoyl-CoA  (cytoplasm)
   Genes: PAS_chr4_0352

852. fatty-acid--CoA ligase
   ATP + CoA + tetracosanoate => Diphosphate + AMP + Tetracosanoyl-CoA  (cytoplasm)
   Genes: PAS_chr1-4_0080

853. Mannose-inositol phosphorylceramide, ceramide-2 (24C) phospholipase C
   H2O + mannose-inositol phosphorylceramide, ceramide-2 (24C), yeast-specific => H+ + Phytoceramide(C18:C24) + mannose-1D-myo-Inositol 1-phosphate  (cytoplasm)
   Genes: PAS_chr4_0866

854. inositol phosphorylceramide, ceramide-2 (24C) phospholipase C
   H2O + Inositol phosphorylceramide, ceramide-2 (24C), yeast-specific => H+ + 1D-myo-Inositol 1-phosphate + Phytoceramide(C18:C24)  (cytoplasm)
   Genes: PAS_chr4_0866

855. Mannose-inositol phosphorylceramide, ceramide-2 (26C) phospholipase C
   H2O + mannose-inositol phosphorylceramide, ceramide-2 (26C), yeast-specific => H+ + Phytoceramide(C18:C26) + mannose-1D-myo-Inositol 1-phosphate  (cytoplasm)
   Genes: PAS_chr4_0866

856. inositol phosphorylceramide, ceramide-2 (26C) phospholipase C
   H2O + Inositol phosphorylceramide, ceramide-2 (26C), yeast-specific => H+ + 1D-myo-Inositol 1-phosphate + Phytoceramide(C18:C26)  (cytoplasm)
   Genes: PAS_chr4_0866

857. Phytosphingosine synthesis
   H+ + Oxygen + NADPH + Sphinganine => H2O + NADP + Phytosphingosine  (cytoplasm)
   Genes: PAS_chr3_0425

858. sphingolipid long chain base kinase (sphinganine)
   ATP + Sphinganine => H+ + ADP + Sphinganine 1-phosphate  (cytoplasm)
   Genes: PAS_chr3_0399

859. sphinganine phosphate lyase
   Sphinganine 1-phosphate => Ethanolamine phosphate + Hexadecanal  (cytoplasm)
   Genes: PAS_chr4_0598

860. hexadecanal:NADP+ delta2-oxidoreductase
   NADP + Hexadecanal => H+ + NADPH + Hexadecenal  (cytoplasm)
   Genes: PAS_chr2-1_0072

861. hexadecanal:NADP+ delta2-oxidoreductase
   H+ + NADPH + Hexadecenal => NADP + Hexadecanal  (cytoplasm)
   Genes: PAS_chr2-1_0072

862. Palmitaldehyde:NAD+ oxidoreductase
   H2O + NAD+ + Hexadecanal => 2 H+ + NADH + Hexadecanoate  (cytoplasm)
   Genes: PAS_chr1-4_0064

863. Ceramide-1 hydroxylase (26C)
   H+ + Oxygen + NADPH + Ceramide-1 (Sphinganine:n-C26:0) => H2O + NADP + Phytoceramide(C18:C26)  (cytoplasm)
   Genes: PAS_chr3_0425

864. Ceramide-2' synthase (26C)
   H+ + Oxygen + NADPH + Ceramide-1 (Sphinganine:n-C26:0) => H2O + NADP + Ceramide-2' (Sphinganine:n-C26:0OH)  (cytoplasm)
   Genes: PAS_chr3_0535

865. Inositol phosphorylceramide synthase (ceramide-1, 26C), yeast-specific
   Ceramide-1 (Sphinganine:n-C26:0) + phosphatidyl-1D-myo-inositol, yeast-specific => 1,2-Diacylglycerol, yeast-specific + Inositol phosphorylceramide, ceramide-1 (26C), yeast-specific  (cytoplasm)
   Genes: PAS_chr2-2_0330

866. mannose-inositol phosphorylceramide synthase (ceramide-1, 26C), yeast-specific
   GDP-D-mannose + Inositol phosphorylceramide, ceramide-1 (26C), yeast-specific => H+ + GDP + mannose-inositol phosphorylceramide, ceramide-1 (26C), yeast-specific  (cytoplasm)
   Genes: PAS_chr1-3_0218

867. mannose-(inositol-P)2-ceramide synthase (ceramide-1, 26C), yeast-specific
   phosphatidyl-1D-myo-inositol, yeast-specific + mannose-inositol phosphorylceramide, ceramide-1 (26C), yeast-specific => 1,2-Diacylglycerol, yeast-specific + mannose-(inositol-P)2-ceramide, ceramide-1 (26C), yeast-specific  (cytoplasm)
   Genes: PAS_chr3_0735